One subsystem of AGORA2 Pseudomonas aeruginosa PAO579, a genome-scale metabolic model of Pseudomonas aeruginosa PAO579, version 2.01: 143 reactions and 55 genes (part 1 of 2).
Reactions are grouped by the subsystem they have in other AGORA2 strains.

1. 2-methylpropionyl-ACPmalonyl-[acyl-carrier-protein] C-acyltransferase (decarboxylating), EC 2.3.1.41
   2-methylpropionyl-ACP,isobutyryl-ACP + proton + Malonyl-[acyl-carrier protein] => 4-methyl-3-oxo-pentanoyl-ACP + acyl carrier protein + Carbon dioxide  (cytoplasm)
   Genes: (A161_RS54015 or A161_RS42675) and (A161_RS44590 or A161_RS44345)
   MetaNetX MNXR47568

2. 4-methyl-3-oxo-pentanoyl-ACPNADP+ oxidoreductase, EC 1.1.1.100
   4-methyl-3-oxo-pentanoyl-ACP + proton + Nicotinamide adenine dinucleotide phosphate - reduced <=> 4-methyl-3-hydroxy-pentanoyl-ACP + Nicotinamide adenine dinucleotide phosphate  (cytoplasm)
   Genes: A161_RS52045 or A161_RS42685
   MetaNetX MNXR27684

3. 3-methylbutanoyl-ACPmalonyl-[acyl-carrier-protein] C-acyltransferase (decarboxylating), EC 2.3.1.41
   3-methylbutanoyl-ACP,isovaleryl-ACP + proton + Malonyl-[acyl-carrier protein] => 5-methyl-3-oxo-hexanoyl-ACP + acyl carrier protein + Carbon dioxide  (cytoplasm)
   Genes: (A161_RS44590 or A161_RS44345) and (A161_RS42675 or A161_RS54015)
   MetaNetX MNXR47561

4. 5-methyl-3-oxo-hexanoyl-ACPNADP+ oxidoreductase, EC 1.1.1.100
   5-methyl-3-oxo-hexanoyl-ACP + proton + Nicotinamide adenine dinucleotide phosphate - reduced <=> 5-methyl-3-hydroxy-hexanoyl-ACP + Nicotinamide adenine dinucleotide phosphate  (cytoplasm)
   Genes: A161_RS42685 or A161_RS52045
   MetaNetX MNXR27659

5. 5-methyl-3-hydroxy-hexanoyl-ACP hydro-lyase, EC 4.2.1.59
   5-methyl-3-hydroxy-hexanoyl-ACP => 5-methyl-trans-hex-2-enoyl-ACP + Water  (cytoplasm)
   MetaNetX MNXR27660

6. 5-methyl-trans-hex-2-enoyl-ACPNAD+ oxidoreductase (A-specific), EC 1.3.1.9
   5-methyl-trans-hex-2-enoyl-ACP + proton + Nicotinamide adenine dinucleotide - reduced => 5-methyl-hexanoyl-ACP + Nicotinamide adenine dinucleotide  (cytoplasm)
   Genes: A161_RS37570
   MetaNetX MNXR27713

7. 5-methyl-hexanoyl-ACPmalonyl-[acyl-carrier-protein] C-acyltransferase (decarboxylating), EC 2.3.1.41
   5-methyl-hexanoyl-ACP + proton + Malonyl-[acyl-carrier protein] => 7-methyl-3-oxo-octanoyl-ACP + acyl carrier protein + Carbon dioxide  (cytoplasm)
   Genes: (A161_RS42675 or A161_RS54015) and (A161_RS44345 or A161_RS44590)
   MetaNetX MNXR47562

8. 7-methyl-3-oxo-octanoyl-ACPNADP+ oxidoreductase, EC 1.1.1.100
   7-methyl-3-oxo-octanoyl-ACP + proton + Nicotinamide adenine dinucleotide phosphate - reduced <=> 7-methyl-3-hydroxy-octanoyl-ACP + Nicotinamide adenine dinucleotide phosphate  (cytoplasm)
   Genes: A161_RS52045 or A161_RS42685
   MetaNetX MNXR27663

9. 7-methyl-3-hydroxy-octanoyl-ACP hydro-lyase, EC 4.2.1.59
   7-methyl-3-hydroxy-octanoyl-ACP => 7-methyl-trans-oct-2-enoyl-ACP + Water  (cytoplasm)
   MetaNetX MNXR27664

10. 7-methyl-trans-oct-2-enoyl-ACPNAD+ oxidoreductase (A-specific), EC 1.3.1.9
   7-methyl-trans-oct-2-enoyl-ACP + proton + Nicotinamide adenine dinucleotide - reduced => 7-methyl-octanoyl-ACP + Nicotinamide adenine dinucleotide  (cytoplasm)
   Genes: A161_RS37570
   MetaNetX MNXR27714

11. 7-methyl-octanoyl-ACPmalonyl-[acyl-carrier-protein] C-acyltransferase (decarboxylating), EC 2.3.1.41
   7-methyl-octanoyl-ACP + proton + Malonyl-[acyl-carrier protein] => 9-methyl-3-oxo-decanoyl-ACP + acyl carrier protein + Carbon dioxide  (cytoplasm)
   Genes: (A161_RS42675 or A161_RS54015) and (A161_RS44345 or A161_RS44590)
   MetaNetX MNXR47563

12. 9-methyl-3-oxo-decanoyl-ACPNADP+ oxidoreductase, EC 1.1.1.100
   9-methyl-3-oxo-decanoyl-ACP + proton + Nicotinamide adenine dinucleotide phosphate - reduced <=> 9-methyl-3-hydroxy-decanoyl-ACP + Nicotinamide adenine dinucleotide phosphate  (cytoplasm)
   Genes: A161_RS52045 or A161_RS42685
   MetaNetX MNXR27667

13. 9-methyl-3-hydroxy-decanoyl-ACP hydro-lyase, EC 4.2.1.59
   9-methyl-3-hydroxy-decanoyl-ACP => 9-methyl-trans-dec-2-enoyl-ACP + Water  (cytoplasm)
   MetaNetX MNXR27668

14. 9-methyl-trans-dec-2-enoyl-ACPNAD+ oxidoreductase (A-specific), EC 1.3.1.9
   9-methyl-trans-dec-2-enoyl-ACP + proton + Nicotinamide adenine dinucleotide - reduced => 9-methyl-decanoyl-ACP + Nicotinamide adenine dinucleotide  (cytoplasm)
   Genes: A161_RS37570
   MetaNetX MNXR27715

15. 9-methyl-decanoyl-ACPmalonyl-[acyl-carrier-protein] C-acyltransferase (decarboxylating), EC 2.3.1.41
   9-methyl-decanoyl-ACP + proton + Malonyl-[acyl-carrier protein] => 11-methyl-3-oxo-dodecanoyl-ACP + acyl carrier protein + Carbon dioxide  (cytoplasm)
   Genes: (A161_RS54015 or A161_RS42675) and (A161_RS44590 or A161_RS44345)
   MetaNetX MNXR47564

16. 11-methyl-3-oxo-dodecanoyl-ACPNADP+ oxidoreductase, EC 1.1.1.100
   11-methyl-3-oxo-dodecanoyl-ACP + proton + Nicotinamide adenine dinucleotide phosphate - reduced <=> 11-methyl-3-hydroxy-dodecanoyl-ACP + Nicotinamide adenine dinucleotide phosphate  (cytoplasm)
   Genes: A161_RS52045 or A161_RS42685
   MetaNetX MNXR27671

17. 11-methyl-3-hydroxy-dodecanoyl-ACP hydro-lyase, EC 4.2.1.59
   11-methyl-3-hydroxy-dodecanoyl-ACP => 11-methyl-trans-dodec-2-enoyl-ACP + Water  (cytoplasm)
   MetaNetX MNXR27672

18. 11-methyl-trans-dodec-2-enoyl-ACPNAD+ oxidoreductase (A-specific), EC 1.3.1.9
   11-methyl-trans-dodec-2-enoyl-ACP + proton + Nicotinamide adenine dinucleotide - reduced => 11-methyl-dodecanoyl-ACP + Nicotinamide adenine dinucleotide  (cytoplasm)
   Genes: A161_RS37570
   MetaNetX MNXR27716

19. 11-methyl-dodecanoyl-ACPmalonyl-[acyl-carrier-protein] C-acyltransferase (decarboxylating), EC 2.3.1.41
   11-methyl-dodecanoyl-ACP + proton + Malonyl-[acyl-carrier protein] => 13-methyl-3-oxo-tetra-decanoyl-ACP + acyl carrier protein + Carbon dioxide  (cytoplasm)
   Genes: (A161_RS54015 or A161_RS42675) and (A161_RS44345 or A161_RS44590)
   MetaNetX MNXR47565

20. 13-methyl-3-oxo-tetra-decanoyl-ACPNADP+ oxidoreductase, EC 1.1.1.100
   13-methyl-3-oxo-tetra-decanoyl-ACP + proton + Nicotinamide adenine dinucleotide phosphate - reduced <=> 13-methyl-3-hydroxy-tetra-decanoyl-ACP + Nicotinamide adenine dinucleotide phosphate  (cytoplasm)
   Genes: A161_RS52045 or A161_RS42685
   MetaNetX MNXR27675

21. 13-methyl-3-hydroxy-tetra-decanoyl-ACP hydro-lyase, EC 4.2.1.59
   13-methyl-3-hydroxy-tetra-decanoyl-ACP => 13-methyl-trans-tetra-dec-2-enoyl-ACP + Water  (cytoplasm)
   MetaNetX MNXR27676

22. 13-methyl-trans-tetra-dec-2-enoyl-ACPNAD+ oxidoreductase (A-specific), EC 1.3.1.9
   13-methyl-trans-tetra-dec-2-enoyl-ACP + proton + Nicotinamide adenine dinucleotide - reduced => 13-methyl-tetra-decanoyl-ACP + Nicotinamide adenine dinucleotide  (cytoplasm)
   Genes: A161_RS37570
   MetaNetX MNXR27717

23. 13-methyl-tetra-decanoyl-ACPmalonyl-[acyl-carrier-protein] C-acyltransferase (decarboxylating), EC 2.3.1.41
   13-methyl-tetra-decanoyl-ACP + proton + Malonyl-[acyl-carrier protein] => 15-methyl-3-oxo-hexa-decanoyl-ACP + acyl carrier protein + Carbon dioxide  (cytoplasm)
   Genes: (A161_RS42675 or A161_RS54015) and (A161_RS44345 or A161_RS44590)
   MetaNetX MNXR47566

24. 15-methyl-3-oxo-hexa-decanoyl-ACPNADP+ oxidoreductase, EC 1.1.1.100
   15-methyl-3-oxo-hexa-decanoyl-ACP + proton + Nicotinamide adenine dinucleotide phosphate - reduced <=> 15-methyl-3-hydroxy-hexa-decanoyl-ACP + Nicotinamide adenine dinucleotide phosphate  (cytoplasm)
   Genes: A161_RS42685 or A161_RS52045
   MetaNetX MNXR27679

25. 15-methyl-3-hydroxy-hexa-decanoyl-ACP hydro-lyase, EC 4.2.1.59
   15-methyl-3-hydroxy-hexa-decanoyl-ACP => 15-methyl-trans-hexa-dec-2-enoyl-ACP + Water  (cytoplasm)
   MetaNetX MNXR27680

26. 15-methyl-trans-hexa-dec-2-enoyl-ACPNAD+ oxidoreductase (A-specific), EC 1.3.1.9
   15-methyl-trans-hexa-dec-2-enoyl-ACP + proton + Nicotinamide adenine dinucleotide - reduced => 15-methyl-hexa-decanoyl-ACP + Nicotinamide adenine dinucleotide  (cytoplasm)
   Genes: A161_RS37570
   MetaNetX MNXR27718

27. 4-methyl-3-oxo-hexanoyl-ACPmalonyl-[acyl-carrier-protein] C-acyltransferase (decarboxylating), EC 2.3.1.41
   2-methylbutanoyl-ACP,2-methylbutyryl-ACP + proton + Malonyl-[acyl-carrier protein] => 4-methyl-3-oxo-hexanoyl-ACP + acyl carrier protein + Carbon dioxide  (cytoplasm)
   Genes: (A161_RS44590 or A161_RS44345) and (A161_RS54015 or A161_RS42675)
   MetaNetX MNXR47554

28. 4-methyl-3-oxo-hexanoyl-ACPNADP+ oxidoreductase, EC 1.1.1.100
   4-methyl-3-oxo-hexanoyl-ACP + proton + Nicotinamide adenine dinucleotide phosphate - reduced <=> 4-methyl-3-hydroxy-hexanoyl-ACP + Nicotinamide adenine dinucleotide phosphate  (cytoplasm)
   Genes: A161_RS52045 or A161_RS42685
   MetaNetX MNXR27634

29. 4-methyl-3-hydroxy-hexanoyl-ACP hydro-lyase, EC 4.2.1.59
   4-methyl-3-hydroxy-hexanoyl-ACP => 4-methyl-trans-hex-2-enoyl-ACP + Water  (cytoplasm)
   MetaNetX MNXR27635

30. 4-methyl-trans-hex-2-enoyl-ACPNAD+ oxidoreductase (A-specific), EC 1.3.1.9
   4-methyl-trans-hex-2-enoyl-ACP + proton + Nicotinamide adenine dinucleotide - reduced => 4-methyl-hexanoyl-ACP + Nicotinamide adenine dinucleotide  (cytoplasm)
   Genes: A161_RS37570
   MetaNetX MNXR27707

31. 4-methyl-hexanoyl-ACPmalonyl-[acyl-carrier-protein] C-acyltransferase (decarboxylating), EC 2.3.1.41
   4-methyl-hexanoyl-ACP + proton + Malonyl-[acyl-carrier protein] => 6-methyl-3-oxo-octanoyl-ACP + acyl carrier protein + Carbon dioxide  (cytoplasm)
   Genes: (A161_RS44345 or A161_RS44590) and (A161_RS42675 or A161_RS54015)
   MetaNetX MNXR47555

32. 6-methyl-3-oxo-octanoyl-ACPNADP+ oxidoreductase, EC 1.1.1.100
   6-methyl-3-oxo-octanoyl-ACP + proton + Nicotinamide adenine dinucleotide phosphate - reduced <=> 6-methyl-3-hydroxy-octanoyl-ACP + Nicotinamide adenine dinucleotide phosphate  (cytoplasm)
   Genes: A161_RS42685 or A161_RS52045
   MetaNetX MNXR27638

33. 6-methyl-3-hydroxy-octanoyl-ACP hydro-lyase, EC 4.2.1.59
   6-methyl-3-hydroxy-octanoyl-ACP => 6-methyl-trans-oct-2-enoyl-ACP + Water  (cytoplasm)
   MetaNetX MNXR27639

34. 6-methyl-trans-oct-2-enoyl-ACPNAD+ oxidoreductase (A-specific), EC 1.3.1.9
   6-methyl-trans-oct-2-enoyl-ACP + proton + Nicotinamide adenine dinucleotide - reduced => 6-methyl-octanoyl-ACP + Nicotinamide adenine dinucleotide  (cytoplasm)
   Genes: A161_RS37570
   MetaNetX MNXR27708

35. 6-methyl-octanoyl-ACPmalonyl-[acyl-carrier-protein] C-acyltransferase (decarboxylating), EC 2.3.1.41
   6-methyl-octanoyl-ACP + proton + Malonyl-[acyl-carrier protein] => 8-methyl-3-oxo-decanoyl-ACP + acyl carrier protein + Carbon dioxide  (cytoplasm)
   Genes: (A161_RS44345 or A161_RS44590) and (A161_RS42675 or A161_RS54015)
   MetaNetX MNXR47556

36. 8-methyl-3-oxo-decanoyl-ACPNADP+ oxidoreductase, EC 1.1.1.100
   8-methyl-3-oxo-decanoyl-ACP + proton + Nicotinamide adenine dinucleotide phosphate - reduced <=> 8-methyl-3-hydroxy-decanoyl-ACP + Nicotinamide adenine dinucleotide phosphate  (cytoplasm)
   Genes: A161_RS42685 or A161_RS52045
   MetaNetX MNXR27642

37. 8-methyl-3-hydroxy-decanoyl-ACP hydro-lyase, EC 4.2.1.59
   8-methyl-3-hydroxy-decanoyl-ACP => 8-methyl-trans-dec-2-enoyl-ACP + Water  (cytoplasm)
   MetaNetX MNXR27643

38. 8-methyl-trans-dec-2-enoyl-ACPNAD+ oxidoreductase (A-specific), EC 1.3.1.9
   8-methyl-trans-dec-2-enoyl-ACP + proton + Nicotinamide adenine dinucleotide - reduced => 8-methyl-decanoyl-ACP + Nicotinamide adenine dinucleotide  (cytoplasm)
   Genes: A161_RS37570
   MetaNetX MNXR27709

39. 8-methyl-decanoyl-ACPmalonyl-[acyl-carrier-protein] C-acyltransferase (decarboxylating), EC 2.3.1.41
   8-methyl-decanoyl-ACP + proton + Malonyl-[acyl-carrier protein] => 10-methyl-3-oxo-dodecanoyl-ACP + acyl carrier protein + Carbon dioxide  (cytoplasm)
   Genes: (A161_RS54015 or A161_RS42675) and (A161_RS44590 or A161_RS44345)
   MetaNetX MNXR47557

40. 10-methyl-3-oxo-dodecanoyl-ACPNADP+ oxidoreductase, EC 1.1.1.100
   10-methyl-3-oxo-dodecanoyl-ACP + proton + Nicotinamide adenine dinucleotide phosphate - reduced <=> 10-methyl-3-hydroxy-dodecanoyl-ACP + Nicotinamide adenine dinucleotide phosphate  (cytoplasm)
   Genes: A161_RS42685 or A161_RS52045
   MetaNetX MNXR27646

41. 10-methyl-3-hydroxy-dodecanoyl-ACP hydro-lyase, EC 4.2.1.59
   10-methyl-3-hydroxy-dodecanoyl-ACP => 10-methyl-trans-dodec-2-enoyl-ACP + Water  (cytoplasm)
   MetaNetX MNXR27647

42. 10-methyl-trans-dodec-2-enoyl-ACPNAD+ oxidoreductase (A-specific), EC 1.3.1.9
   10-methyl-trans-dodec-2-enoyl-ACP + proton + Nicotinamide adenine dinucleotide - reduced => 10-methyl-dodecanoyl-ACP + Nicotinamide adenine dinucleotide  (cytoplasm)
   Genes: A161_RS37570
   MetaNetX MNXR27710

43. 10-methyl-dodecanoyl-ACPmalonyl-[acyl-carrier-protein] C-acyltransferase (decarboxylating), EC 2.3.1.41
   10-methyl-dodecanoyl-ACP + proton + Malonyl-[acyl-carrier protein] => 12-methyl-3-oxo-tetra-decanoyl-ACP + acyl carrier protein + Carbon dioxide  (cytoplasm)
   Genes: (A161_RS44590 or A161_RS44345) and (A161_RS54015 or A161_RS42675)
   MetaNetX MNXR47558

44. 12-methyl-3-oxo-tetra-decanoyl-ACPNADP+ oxidoreductase, EC 1.1.1.100
   12-methyl-3-oxo-tetra-decanoyl-ACP + proton + Nicotinamide adenine dinucleotide phosphate - reduced <=> 12-methyl-3-hydroxy-tetra-decanoyl-ACP + Nicotinamide adenine dinucleotide phosphate  (cytoplasm)
   Genes: A161_RS52045 or A161_RS42685
   MetaNetX MNXR27650

45. 12-methyl-3-hydroxy-tetra-decanoyl-ACP hydro-lyase, EC 4.2.1.59
   12-methyl-3-hydroxy-tetra-decanoyl-ACP => 12-methyl-trans-tetra-dec-2-enoyl-ACP + Water  (cytoplasm)
   MetaNetX MNXR27651

46. 12-methyl-trans-tetra-dec-2-enoyl-ACPNAD+ oxidoreductase (A-specific), EC 1.3.1.9
   12-methyl-trans-tetra-dec-2-enoyl-ACP + proton + Nicotinamide adenine dinucleotide - reduced => 12-methyl-tetra-decanoyl-ACP + Nicotinamide adenine dinucleotide  (cytoplasm)
   Genes: A161_RS37570
   MetaNetX MNXR27711

47. 12-methyl-tetra-decanoyl-ACPmalonyl-[acyl-carrier-protein] C-acyltransferase (decarboxylating), EC 2.3.1.41
   12-methyl-tetra-decanoyl-ACP + proton + Malonyl-[acyl-carrier protein] => 14-methyl-3-oxo-hexa-decanoyl-ACP + acyl carrier protein + Carbon dioxide  (cytoplasm)
   Genes: (A161_RS44345 or A161_RS44590) and (A161_RS54015 or A161_RS42675)
   MetaNetX MNXR47559

48. 14-methyl-3-oxo-hexa-decanoyl-ACPNADP+ oxidoreductase, EC 1.1.1.100
   14-methyl-3-oxo-hexa-decanoyl-ACP + proton + Nicotinamide adenine dinucleotide phosphate - reduced <=> 14-methyl-3-hydroxy-hexa-decanoyl-ACP + Nicotinamide adenine dinucleotide phosphate  (cytoplasm)
   Genes: A161_RS42685 or A161_RS52045
   MetaNetX MNXR27654

49. 14-methyl-3-hydroxy-hexa-decanoyl-ACP hydro-lyase, EC 4.2.1.59
   14-methyl-3-hydroxy-hexa-decanoyl-ACP => 14-methyl-trans-hexa-dec-2-enoyl-ACP + Water  (cytoplasm)
   MetaNetX MNXR27655

50. 14-methyl-trans-hexa-dec-2-enoyl-ACPNAD+ oxidoreductase (A-specific), EC 1.3.1.9
   14-methyl-trans-hexa-dec-2-enoyl-ACP + proton + Nicotinamide adenine dinucleotide - reduced => 14-methyl-hexa-decanoyl-ACP + Nicotinamide adenine dinucleotide  (cytoplasm)
   Genes: A161_RS37570
   MetaNetX MNXR27712

51. acyl-CoA dehydrogeanse (hexanoyl-CoA), irreversible
   Flavin adenine dinucleotide oxidized + Hexanoyl-CoA (n-C6:0CoA) => Flavin adenine dinucleotide reduced + trans-Hex-2-enoyl-CoA  (cytoplasm)
   Genes: A161_RS39790

52. 10-methyl-trans-undec-2-enoyl-ACPNAD+ oxidoreductase (A-specific), EC 1.3.1.9
   10-methyl-trans-undec-2-enoyl-ACP + proton + Nicotinamide adenine dinucleotide - reduced => 10-methyl-undecanoyl-ACP + Nicotinamide adenine dinucleotide  (cytoplasm)
   Genes: A161_RS37570
   MetaNetX MNXR27722

53. 10-methyl-undecanoyl-ACPmalonyl-[acyl-carrier-protein] C-acyltransferase (decarboxylating), EC 2.3.1.41
   10-methyl-undecanoyl-ACP + proton + Malonyl-[acyl-carrier protein] => 12-methyl-3-oxo-tridecanoyl-ACP + acyl carrier protein + Carbon dioxide  (cytoplasm)
   Genes: (A161_RS54015 or A161_RS42675) and (A161_RS44590 or A161_RS44345)
   MetaNetX MNXR47572

54. 12-methyl-3-oxo-tridecanoyl-ACPNADP+ oxidoreductase, EC 1.1.1.100
   12-methyl-3-oxo-tridecanoyl-ACP + proton + Nicotinamide adenine dinucleotide phosphate - reduced <=> 12-methyl-3-hydroxy-tridecanoyl-ACP + Nicotinamide adenine dinucleotide phosphate  (cytoplasm)
   Genes: A161_RS42685 or A161_RS52045
   MetaNetX MNXR27700

55. 12-methyl-trans-tridec-2-enoyl-ACPNAD+ oxidoreductase (A-specific), EC 1.3.1.9
   12-methyl-trans-tridec-2-enoyl-ACP + proton + Nicotinamide adenine dinucleotide - reduced => 12-methyl-tridecanoyl-ACP + Nicotinamide adenine dinucleotide  (cytoplasm)
   Genes: A161_RS37570
   MetaNetX MNXR27723

56. 12-methyl-tridecanoyl-ACPmalonyl-[acyl-carrier-protein] C-acyltransferase (decarboxylating), EC 2.3.1.41
   12-methyl-tridecanoyl-ACP + proton + Malonyl-[acyl-carrier protein] => 14-methyl-3-oxo-pentadecanoyl-ACP + acyl carrier protein + Carbon dioxide  (cytoplasm)
   Genes: (A161_RS44590 or A161_RS44345) and (A161_RS42675 or A161_RS54015)
   MetaNetX MNXR47573

57. 14-methyl-3-oxo-pentadecanoyl-ACPNADP+ oxidoreductase, EC 1.1.1.100
   14-methyl-3-oxo-pentadecanoyl-ACP + proton + Nicotinamide adenine dinucleotide phosphate - reduced <=> 14-methyl-3-hydroxy-pentadecanoyl-ACP + Nicotinamide adenine dinucleotide phosphate  (cytoplasm)
   Genes: A161_RS42685 or A161_RS52045
   MetaNetX MNXR27704

58. 14-methyl-trans-pentadec-2-enoyl-ACPNAD+ oxidoreductase (A-specific), EC 1.3.1.9
   14-methyl-trans-pentadec-2-enoyl-ACP + proton + Nicotinamide adenine dinucleotide - reduced => 14-methyl-pentadecanoyl-ACP + Nicotinamide adenine dinucleotide  (cytoplasm)
   Genes: A161_RS37570
   MetaNetX MNXR27724

59. enoyl-[acyl-carrier-protein] reductase (NADH) (n-C16:0), EC 1.3.1.9
   proton + Nicotinamide adenine dinucleotide - reduced + trans-Hexadec-2-enoyl-[acyl-carrier protein] => Nicotinamide adenine dinucleotide + Palmitoyl-ACP (n-C16:0ACP)  (cytoplasm)
   Genes: A161_RS37570
   MetaNetX MNXR74372

60. 3-oxoacyl-[acyl-carrier-protein] synthase (n-C18:0), EC 2.3.1.41
   proton + Malonyl-[acyl-carrier protein] + Palmitoyl-ACP (n-C16:0ACP) => 3-Oxooctadecanoyl-[acyl-carrier protein] + acyl carrier protein + Carbon dioxide  (cytoplasm)
   Genes: (A161_RS44590 or A161_RS44345) and (A161_RS54015 or A161_RS42675)
   MetaNetX MNXR79893

61. 3-oxoacyl-[acyl-carrier-protein] reductase (n-C18:0), EC 1.1.1.100
   3-Oxooctadecanoyl-[acyl-carrier protein] + proton + Nicotinamide adenine dinucleotide phosphate - reduced <=> (R)-3-Hydroxyoctadecanoyl-[acyl-carrier protein] + Nicotinamide adenine dinucleotide phosphate  (cytoplasm)
   Genes: A161_RS42685 or A161_RS52045
   MetaNetX MNXR27735

62. 3-hydroxyacyl-[acyl-carrier-protein] dehydratase (n-C18:0), EC 4.2.1.59
   (R)-3-Hydroxyoctadecanoyl-[acyl-carrier protein] => Water + trans-octadec-2-enoyl-[acyl-carrier protein]  (cytoplasm)
   MetaNetX MNXR27736

63. enoyl-[acyl-carrier-protein] reductase (NADH) (n-C18:0), EC 1.3.1.9
   proton + Nicotinamide adenine dinucleotide - reduced + trans-octadec-2-enoyl-[acyl-carrier protein] => Nicotinamide adenine dinucleotide + Octadecanoyl-ACP (n-C18:0ACP)  (cytoplasm)
   Genes: A161_RS37570
   MetaNetX MNXR27738

64. 4-methyl-trans-pent-2-enoyl-ACPNAD+ oxidoreductase (A-specific), EC 1.3.1.9
   4-methyl-trans-pent-2-enoyl-ACP + proton + Nicotinamide adenine dinucleotide - reduced => 4-methyl-pentanoyl-ACP + Nicotinamide adenine dinucleotide  (cytoplasm)
   Genes: A161_RS37570
   MetaNetX MNXR27719

65. 4-methyl-pentanoyl-ACPmalonyl-[acyl-carrier-protein] C-acyltransferase (decarboxylating), EC 2.3.1.41
   4-methyl-pentanoyl-ACP + proton + Malonyl-[acyl-carrier protein] => 6-methyl-3-oxo-heptanoyl-ACP + acyl carrier protein + Carbon dioxide  (cytoplasm)
   Genes: (A161_RS54015 or A161_RS42675) and (A161_RS44345 or A161_RS44590)
   MetaNetX MNXR47569

66. 6-methyl-3-oxo-heptanoyl-ACPNADP+ oxidoreductase, EC 1.1.1.100
   6-methyl-3-oxo-heptanoyl-ACP + proton + Nicotinamide adenine dinucleotide phosphate - reduced <=> 6-methyl-3-hydroxy-heptanoyl-ACP + Nicotinamide adenine dinucleotide phosphate  (cytoplasm)
   Genes: A161_RS42685 or A161_RS52045
   MetaNetX MNXR27688

67. 6-methyl-trans-hept-2-enoyl-ACPNAD+ oxidoreductase (A-specific), EC 1.3.1.9
   6-methyl-trans-hept-2-enoyl-ACP + proton + Nicotinamide adenine dinucleotide - reduced => 6-methyl-heptanoyl-ACP + Nicotinamide adenine dinucleotide  (cytoplasm)
   Genes: A161_RS37570
   MetaNetX MNXR27720

68. 6-methyl-heptanoyl-ACPmalonyl-[acyl-carrier-protein] C-acyltransferase (decarboxylating), EC 2.3.1.41
   6-methyl-heptanoyl-ACP + proton + Malonyl-[acyl-carrier protein] => 8-methyl-3-oxo-nonanoyl-ACP + acyl carrier protein + Carbon dioxide  (cytoplasm)
   Genes: (A161_RS44345 or A161_RS44590) and (A161_RS42675 or A161_RS54015)
   MetaNetX MNXR47570

69. 8-methyl-3-oxo-nonanoyl-ACPNADP+ oxidoreductase, EC 1.1.1.100
   8-methyl-3-oxo-nonanoyl-ACP + proton + Nicotinamide adenine dinucleotide phosphate - reduced <=> 8-methyl-3-hydroxy-nonanoyl-ACP + Nicotinamide adenine dinucleotide phosphate  (cytoplasm)
   Genes: A161_RS42685 or A161_RS52045
   MetaNetX MNXR27692

70. 8-methyl-trans-non-2-enoyl-ACPNAD+ oxidoreductase (A-specific), EC 1.3.1.9
   8-methyl-trans-non-2-enoyl-ACP + proton + Nicotinamide adenine dinucleotide - reduced => 8-methyl-nonanoyl-ACP + Nicotinamide adenine dinucleotide  (cytoplasm)
   Genes: A161_RS37570
   MetaNetX MNXR27721

71. 8-methyl-nonanoyl-ACPmalonyl-[acyl-carrier-protein] C-acyltransferase (decarboxylating), EC 2.3.1.41
   8-methyl-nonanoyl-ACP + proton + Malonyl-[acyl-carrier protein] => 10-methyl-3-oxo-undecanoyl-ACP + acyl carrier protein + Carbon dioxide  (cytoplasm)
   Genes: (A161_RS42675 or A161_RS54015) and (A161_RS44590 or A161_RS44345)
   MetaNetX MNXR47571

72. 10-methyl-3-oxo-undecanoyl-ACPNADP+ oxidoreductase, EC 1.1.1.100
   10-methyl-3-oxo-undecanoyl-ACP + proton + Nicotinamide adenine dinucleotide phosphate - reduced <=> 10-methyl-3-hydroxy-undecanoyl-ACP + Nicotinamide adenine dinucleotide phosphate  (cytoplasm)
   Genes: A161_RS52045 or A161_RS42685
   MetaNetX MNXR27696

73. 3-hydroxyacyl-CoA dehydratase (3-hydroxyisobutyryl-CoA), EC 4.2.1.17
   2-Methylprop-2-enoyl-CoA + Water => (S)-3-Hydroxyisobutyryl-CoA  (cytoplasm)
   Genes: A161_RS32200 or WP_003114532.1 or WP_003091874.1 or WP_003093932.1 or A161_RS49660 or WP_003114421.1 or WP_003087972.1 or A161_RS42045 or A161_RS34695 or WP_003104155.1 or WP_016562186.1 or A161_RS41650 or A161_RS45065 or WP_003114596.1 or WP_003114169.1 or A161_RS53035 or A161_RS42925 or A161_RS54090 or WP_003086719.1 or WP_003087759.1 or WP_003086299.1 or WP_003085498.1
   MetaNetX MNXR32870

74. 2-Methylprop-2-enoyl-CoA (2-Methylbut-2-enoyl-CoA), EC 4.2.1.17
   2-methylcrotonoyl-CoA(4-) + Water <=> (2S,3S)-3-hydroxy-2-methylbutanoyl-CoA(4-)  (cytoplasm)
   Genes: A161_RS42925 or WP_003086719.1 or A161_RS54090 or WP_003114596.1 or WP_003114169.1 or A161_RS53035 or WP_003087759.1 or WP_003086299.1 or WP_003085498.1 or WP_003114532.1 or A161_RS49660 or WP_003093932.1 or WP_003091874.1 or WP_016562186.1 or A161_RS41650 or A161_RS45065 or WP_003114421.1 or WP_003087972.1 or A161_RS42045 or A161_RS34695 or WP_003104155.1 or A161_RS37180 or A161_RS32200
   MetaNetX MNXR1873

75. 3-hydroxyacyl-CoA dehydrogenase (2-Methylacetoacetyl-CoA), EC 1.1.1.35
   (2S,3S)-3-hydroxy-2-methylbutanoyl-CoA(4-) + Nicotinamide adenine dinucleotide <=> 2-methylacetoacetyl-CoA(4-) + proton + Nicotinamide adenine dinucleotide - reduced  (cytoplasm)
   Genes: ((A161_RS32200 or A161_RS37180) and (A161_RS37180 or WP_003113884.1 or A161_RS36630 or A161_RS55105 or WP_003114595.1 or A161_RS54090 or A161_RS42925 or WP_003114059.1 or A161_RS40535 or WP_003100703.1)) or WP_003113884.1 or A161_RS37180 or A161_RS55105 or WP_003114595.1 or A161_RS36630 or WP_003114059.1 or A161_RS42925 or A161_RS54090 or WP_003100703.1 or A161_RS40535
   MetaNetX MNXR2909

76. Fatty-Acid- Coenzyme A Ligase (Tetradecanoate), EC 6.2.1.3
   ATP + Coenzyme A + tetradecanoate (n-C14:0) => AMP + Diphosphate + Tetradecanoyl-CoA (n-C14:0CoA)  (cytoplasm)
   Genes: A161_RS44415 or WP_003091644.1 or WP_003103012.1 or A161_RS47240 or A161_RS44410 or A161_RS36575 or A161_RS40550 or WP_003091643.1 or A161_RS42305

Subsystem: Fatty acid synthesis